bin15.mdl (vicru93/Community-scale-metabolic-modelling-in-AD): Glycolysis / Gluconeogenesis
Organism: an organism or community that the file does not name
12 reactions and 34 genes.
The model file names no subsystems; reactions are grouped by the subsystem or pathway that their identifiers have in BiGG, VMH, KEGG or MetaCyc, so a group may be only a fragment of its pathway.

reaction | equation | compartment | EC | gene rule | PMID
rxn00148_c0: ATP:pyruvate 2-O-phosphotransferase | ADP + Phosphoenolpyruvate + H+ → ATP + Pyruvate | cytosol | 2.7.1.40 | bin15_SPAdes_re-assembly_contigs.fa_assembly.RAST.CDS.2358_mRNA and bin15_SPAdes_re-assembly_contigs.fa_assembly.RAST.CDS.2358 | -
rxn00011_c0: pyruvate:thiamin diphosphate acetaldehydetransferase (decarboxylating) | Pyruvate + TPP + H+ → CO2 + 2-Hydroxyethyl-ThPP | cytosol | 1.2.4.1, 4.1.1.1, 2.2.1.6 | bin15_SPAdes_re-assembly_contigs.fa_assembly.RAST.CDS.1827 and bin15_SPAdes_re-assembly_contigs.fa_assembly.RAST.CDS.1827_mRNA | -
rxn13974_c0: pyruvate:ferredoxin 2-oxidoreductase (CoA-acetylating) | CoA + Pyruvate + 2 Oxidizedferredoxin → CO2 + Acetyl-CoA + H+ + 2 Reducedferredoxin | cytosol | 1.2.7.1, 1.2.7.- | (bin15_SPAdes_re-assembly_contigs.fa_assembly.RAST.CDS.1457 and bin15_SPAdes_re-assembly_contigs.fa_assembly.RAST.CDS.1457_mRNA) or bin15_SPAdes_re-assembly_contigs.fa_assembly.RAST.CDS.3027 or bin15_SPAdes_re-assembly_contigs.fa_assembly.RAST.CDS.2610 or bin15_SPAdes_re-assembly_contigs.fa_assembly.RAST.CDS.2611 | -
rxn00172_c0: Acetate:CoA ligase (ADP-forming) | ADP + Phosphate + Acetyl-CoA → ATP + CoA + Acetate | cytosol | 6.2.1.13 | bin15_SPAdes_re-assembly_contigs.fa_assembly.RAST.CDS.2981_mRNA and bin15_SPAdes_re-assembly_contigs.fa_assembly.RAST.CDS.2981 | -
rxn00781_c0: D-Glyceraldehyde-3-phosphate:NAD+ oxidoreductase(phosphorylating) | NAD + Phosphate + Glyceraldehyde3-phosphate ⇌ NADH + H+ + 1,3-Bisphospho-D-glycerate | cytosol | 1.2.1.12, 1.2.1.59 | bin15_SPAdes_re-assembly_contigs.fa_assembly.RAST.CDS.643 and bin15_SPAdes_re-assembly_contigs.fa_assembly.RAST.CDS.643_mRNA | -
rxn01100_c0: ATP:3-phospho-D-glycerate 1-phosphotransferase | ATP + 3-Phosphoglycerate ⇌ ADP + 1,3-Bisphospho-D-glycerate | cytosol | 2.7.2.3 | bin15_SPAdes_re-assembly_contigs.fa_assembly.RAST.CDS.642 and bin15_SPAdes_re-assembly_contigs.fa_assembly.RAST.CDS.642_mRNA | -
rxn00747_c0: D-glyceraldehyde-3-phosphate aldose-ketose-isomerase | Glyceraldehyde3-phosphate ⇌ Glycerone-phosphate | cytosol | 5.3.1.1 | bin15_SPAdes_re-assembly_contigs.fa_assembly.RAST.CDS.2195 and bin15_SPAdes_re-assembly_contigs.fa_assembly.RAST.CDS.2195_mRNA and bin15_SPAdes_re-assembly_contigs.fa_assembly.RAST.CDS.641 and bin15_SPAdes_re-assembly_contigs.fa_assembly.RAST.CDS.641_mRNA | -
rxn08615_c0: glycogen synthase (ADPGlc) | ADPglucose + glycogen(n-1) ⇌ ADP + Glycogen | cytosol | 2.4.1.21 | bin15_SPAdes_re-assembly_contigs.fa_assembly.RAST.CDS.652_mRNA and bin15_SPAdes_re-assembly_contigs.fa_assembly.RAST.CDS.652 | -
rxn01106_c0: 2-Phospho-D-glycerate 2,3-phosphomutase | 2-Phospho-D-glycerate ⇌ 3-Phosphoglycerate | cytosol | 5.4.2.11, 5.4.2.12, 5.4.2.1 | bin15_SPAdes_re-assembly_contigs.fa_assembly.RAST.CDS.640_mRNA and bin15_SPAdes_re-assembly_contigs.fa_assembly.RAST.CDS.640 | -
rxn00543_c0: Ethanol:NAD+ oxidoreductase | NAD + Ethanol ⇌ NADH + H+ + Acetaldehyde | cytosol | 1.1.1.1, 1.1.1.71 | bin15_SPAdes_re-assembly_contigs.fa_assembly.RAST.CDS.190 and bin15_SPAdes_re-assembly_contigs.fa_assembly.RAST.CDS.726 and bin15_SPAdes_re-assembly_contigs.fa_assembly.RAST.CDS.190_mRNA | -
rxn00558_c0: D-glucose-6-phosphate aldose-ketose-isomerase | D-glucose-6-phosphate ⇌ D-fructose-6-phosphate | cytosol | 5.3.1.9 | (bin15_SPAdes_re-assembly_contigs.fa_assembly.RAST.CDS.50_mRNA and bin15_SPAdes_re-assembly_contigs.fa_assembly.RAST.CDS.50) or (bin15_SPAdes_re-assembly_contigs.fa_assembly.RAST.CDS.1750_mRNA and bin15_SPAdes_re-assembly_contigs.fa_assembly.RAST.CDS.1750) | -
rxn15249_c0: ATP:alpha-D-glucose 6-phosphotransferase | ATP + ALPHA-D-GLUCOSE ⇌ ADP + H+ + 6-O-phosphonato-alpha-D-glucopyranose | cytosol | 2.7.1.1, 2.7.1.2 | bin15_SPAdes_re-assembly_contigs.fa_assembly.RAST.CDS.2600 and bin15_SPAdes_re-assembly_contigs.fa_assembly.RAST.CDS.700 and bin15_SPAdes_re-assembly_contigs.fa_assembly.RAST.CDS.700_mRNA and bin15_SPAdes_re-assembly_contigs.fa_assembly.RAST.CDS.2600_mRNA | -